Vitamins and Cofactor Biosynthesis in Sinorhizobium meliloti 1021
Subsystem of Smeli (uditakankananonononono/mega27-02-virtual-cell), a genome-scale metabolic model of Sinorhizobium meliloti 1021. It holds 7 reactions and 6 genes.
The model file names no subsystems; reactions are grouped by the subsystem or pathway that their identifiers have in BiGG, VMH, KEGG or MetaCyc, so a group may be only a fragment of its pathway.

reaction | equation | compartment | EC | gene rule | PMID
ACPS: Acyl Carrier Protein Synthase | Coenzyme A + H2O => 2 H+ + Pantetheine 4'-phosphate + Adenosine 3',5'-bisphosphate | cytosol | 3.6.1.- | SMc02701 | -
ADCPS1: Adenosylcobinamide-phosphate synthase | Adenosyl-cobyric acid + 1-Aminopropan-2-ol + ATP => Adenosyl cobinamide + ADP + H+ + Phosphate | cytosol | 6.3.1.10 | SMc04279 or SMc04281 | -
HMPK2: Hydroxymethylpyrimidine kinase (CTP) | 4-Amino-5-hydroxymethyl-2-methylpyrimidine + CTP => 4-Amino-2-methyl-5-phosphomethylpyrimidine + CDP + H+ | cytosol | - | SM_b20962 | -
HMPK3: Hydroxymethylpyrimidine kinase (UTP) | 4-Amino-5-hydroxymethyl-2-methylpyrimidine + UTP => 4-Amino-2-methyl-5-phosphomethylpyrimidine + H+ + UDP | cytosol | - | SM_b20962 | -
HMPK4: Hydroxymethylpyrimidine kinase (GTP) | 4-Amino-5-hydroxymethyl-2-methylpyrimidine + GTP => 4-Amino-2-methyl-5-phosphomethylpyrimidine + GDP + H+ | cytosol | - | SM_b20962 | -
MTHFR: 5,10-methylenetetrahydrofolate reductase (FADH2) | Flavin adenine dinucleotide reduced + H+ + 5,10-Methylenetetrahydrofolate => 5-Methyltetrahydrofolate + Flavin adenine dinucleotide oxidized | cytosol | 1.7.99.5 | SMc04340 | -
PPNCL: Phosphopantothenate-cysteine ligase | D-4'-Phosphopantothenate + CTP + L-Cysteine => N-((R)-4-Phosphopantothenoyl)-L-cysteine + CDP + H+ + Phosphate | cytosol | 6.3.2.5 | SMc01161 | -